One subsystem of 1207055.0 (lanl/friendlyNets), a genome-scale metabolic model of Sphingobium sp. C100: 19 reactions and 19 genes.
The model file names no subsystems; reactions are grouped by the subsystem or pathway that their identifiers have in BiGG, VMH, KEGG or MetaCyc, so a group may be only a fragment of its pathway.

- Acetyl-CoA + L-Serine → CoA + O-Acetyl-L-serine in the cytosol. acetyl-CoA:L-serine O-acetyltransferase (EC 2.3.1.30), encoded by ETI63903.1.
- H2S + O-Acetyl-L-serine → Acetate + L-Cysteine in the cytosol. O3-acetyl-L-serine:hydrogen-sulfide 2-amino-2-carboxyethyltransferase (EC 2.5.1.47, 2.5.1.65), encoded by ETI62168.1.
- L-Cysteine + O-Acetyl-L-homoserine ⇌ Acetate + H+ + Cystathionine in the cytosol. O-Acetyl-L-homoserine succinate-lyase (adding cysteine) (EC 2.5.1.48), encoded by ETI65467.1.
- L-Cysteine + O-Acetyl-L-homoserine ⇌ Acetate + H+ + (2R)-2-azaniumyl-4-{[(2R)-2-azaniumyl-2-carboxylatoethyl]sulfanyl}butanoate in the cytosol. RXN-721, encoded by ETI65467.1.
- L-Cysteine + O-Succinyl-L-homoserine ⇌ Succinate + H+ + (2R)-2-azaniumyl-4-{[(2R)-2-azaniumyl-2-carboxylatoethyl]sulfanyl}butanoate in the cytosol. O-Succinyl-L-homoserine succinate-lyase (adding cysteine) (EC 2.5.1.48, 4.2.99.9), encoded by ETI63895.1 or ETI65467.1.
- 2-Oxoglutarate + L-Cysteine ⇌ Mercaptopyruvate + L-Glutamate in the cytosol. L-Cysteine:2-oxoglutarate aminotransferase (EC 2.6.1.1, 2.6.1.3), encoded by ETI65186.1 or ETI65325.1 or ETI61999.1 or ETI63136.1.
- O-Succinyl-L-homoserine + H2S → Succinate + Homocysteine in the cytosol. O4-succinyl-L-homoserine:hydrogen sulfide S-(3-amino-3-carboxypropyl)transferase (EC 2.5.1.-, 2.5.1.48), encoded by ETI63895.1 or ETI65467.1.
- Homocysteine + 5-Methyltetrahydrofolate ⇌ L-Methionine + Tetrahydrofolate in the cytosol. 5-Methyltetrahydrofolate:L-homocysteine S-methyltransferase (EC 2.1.1.13), encoded by ETI65590.1 or ETI65589.1.
- L-Methionine + H2O + ATP → Phosphate + PPi + S-Adenosyl-L-methionine + H+ in the cytosol. ATP:L-methionine S-adenosyltransferase (EC 2.5.1.6), encoded by ETI63801.1.
- H2O + L-Methionine + trdox ⇌ L-Methionine S-oxide + trdrd in the cytosol. L-methionine:oxidized-thioredoxin S-oxidoreductase (EC 1.8.4.13, 1.8.4.14), encoded by ETI59630.1 or ETI63089.1 or ETI61997.1.
- O-Acetyl-L-homoserine + H2S2O3 + trdrd → Acetate + H+ + Sulfite + Homocysteine + trdox in the cytosol. O-acetyl-L-homoserine acetate-lyase (L-homocysteine forming), encoded by ETI63895.1.
- H2O + S-Adenosyl-homocysteine ⇌ Homocysteine + Adenosine in the cytosol. S-Adenosyl-L-homocysteine hydrolase (EC 3.3.1.1), encoded by ETI63989.1.
- H2O + L-Methionine ⇌ MTTL + NH3 + 2-Oxobutyrate in the cytosol. L-methionine methanethiol-lyase (deaminating;2-oxobutanoate-forming) (EC 4.4.1.11), encoded by ETI63147.1.
- H2O + S-Adenosyl-homocysteine ⇌ S-Ribosylhomocysteine + Adenine in the cytosol. S-Adenosyl-L-homocysteine homocysteinylribohydrolase (EC 3.2.2.9), encoded by ETI58472.1.
- 5-Methylthioadenosine + H2O ⇌ Adenine + 5-Methylthio-D-ribose in the cytosol. Methylthioadenosine methylthioribohydrolase (EC 3.2.2.16, 3.2.2.9), encoded by ETI58472.1 and ETI58472.1.
- H2O + O-Succinyl-L-homoserine → NH3 + Succinate + H+ + 2-Oxobutyrate in the cytosol. O-Succinyl-L-homoserine succinate-lyase (deaminating; 2-oxobutanoate-forming) (EC 2.5.1.48, 4.3.1.-), encoded by ETI65467.1.
- Acetyl-CoA + L-Homoserine → CoA + O-Acetyl-L-homoserine in the cytosol. Acetyl-CoA:L-homoserine O-acetyltransferase (EC 2.3.1.31), encoded by ETI63554.1.
- H2S + O-Acetyl-L-homoserine → Acetate + Homocysteine in the cytosol. O-acetyl-L-homoserine:hydrogen sulfide S-(3-amino-3-carboxypropyl)transferase (EC 2.5.1.49, 4.2.99.10), encoded by ETI63895.1.
- S-Adenosylmethioninamine + Putrescine → Spermidine + H+ + 5-Methylthioadenosine in the cytosol. S-Adenosylmethioninamine:putrescine 3-aminopropyltransferase (EC 2.5.1.16), encoded by ETI63890.1.

Genes: ETI63903.1, ETI58472.1, ETI62168.1, ETI63895.1, ETI65467.1, ETI63801.1, ETI65186.1, ETI65325.1, ETI61999.1, ETI63136.1, ETI59630.1, ETI63089.1, ETI61997.1, ETI63554.1, ETI63147.1, ETI65590.1, ETI65589.1, ETI63890.1, ETI63989.1

Subsystem: Cysteine and methionine metabolism